Geraniol degradation in Lactobacillus helveticus H9
Subsystem of Lactobacillus helveticus H9 (Tjmoutinho/Lactobacillus), a genome-scale metabolic model of Lactobacillus helveticus H9. It holds 3 reactions and 1 gene.
The model file names no subsystems; reactions are grouped by the subsystem or pathway that their identifiers have in BiGG, VMH, KEGG or MetaCyc, so a group may be only a fragment of its pathway.

1. rxn07875, EC 1.2.1.-, 1.2.1.86
   H2O + NAD + Geranial ⇌ NADH + 2 H+ + Geranic acid  (cytosol)
   Genes: 767456_._3_._peg_._897

2. rxn07876, EC 1.2.1.-
   H2O + NAD + (R)-(+)-Citronellal ⇌ NADH + 2 H+ + Citronellate  (cytosol)
   Genes: 767456_._3_._peg_._897

3. rxn07885, EC 1.2.1.-
   H2O + NAD + (S)-(-)-Citronellal ⇌ NADH + 2 H+ + Citronellate  (cytosol)
   Genes: 767456_._3_._peg_._897